gapseq_com (YunliEricHsieh/IMIC): cobalamin salvage (eukaryotic)
Organism: an organism or community that the file does not name
7 reactions and 14 genes.
The model file names no subsystems; reactions are grouped by the subsystem or pathway that their identifiers have in BiGG, VMH, KEGG or MetaCyc, so a group may be only a fragment of its pathway.

- ATP-c0 + Cob(I)yrinate diamide-c0 -> Triphosphate-c0 + Adenosyl cobyrinate diamide-c0 in the c 8. ATP:cob(I)yrinic acid-a,c-diamide Cobeta-adenosyltransferase, encoded by HLX50_10085.
- Triphosphate-c0 + Adenosyl cobyrinate diamide-c0 -> ATP-c0 + Cob(I)yrinate diamide-c0 in the c 8. ATP:cob(I)yrinic acid-a,c-diamide Cobeta-adenosyltransferase, encoded by HLX50_09600.
- ATP-c0 + Cobinamide-c0 -> Adenosyl cobinamide-c0 + Triphosphate-c0 in the c 8. ATP:cobinamide Cobeta-adenosyltransferase, encoded by HLX50_16305 or HLX50_21220.
- Adenosyl cobinamide-c0 + Triphosphate-c0 -> ATP-c0 + Cobinamide-c0 in the c 8. ATP:cobinamide Cobeta-adenosyltransferase, encoded by HLX50_01035 or HLX50_03260 or HLX50_03455 or HLX50_14990 or HLX50_20295 or HLX50_22670 or HLX50_10105.
- Cbl-c0 + ATP-c0 -> Calomide-c0 + Triphosphate-c0 in the c 8. ATP:cob(I)alamin Co-beta-adenosyltransferase, encoded by HLX50_04290.
- Calomide-c0 + Triphosphate-c0 -> Cbl-c0 + ATP-c0 in the c 8. ATP:cob(I)alamin Co-beta-adenosyltransferase, encoded by HLX50_07235.
- Cbl-c0 + ATP-c0 + H2O-c0 -> H+-c0 + PPi-c0 + Calomide-c0 + Phosphate-c0 in the c 8. cob(I)alamin adenosyltransferase, encoded by HLX50_20470.